One subsystem of Stanieria-Cyanosphaera (paromita98/RECONSTRUCTION-OF-GENOME-SCALE-METABOLIC-MODEL), a genome-scale metabolic model of Stanieria cyanosphaera: 12 reactions and 3 genes.

1. D-Ribose 1,5-phosphomutase, EC 5.4.2.2, 2.7.5.1
   Ribose 1-phosphate <=> ribose-5-phosphate  (cytosol)

2. alpha-D-Hexose 1-phosphate 1,6-phosphomutase, EC 5.4.2.2, 2.7.5.1
   alpha-D-Hexose 1-phosphate <=> alpha-D-Hexose 6-phosphate  (cytosol)

3. 1,4-alpha-D-Glucan:orthophosphate alpha-D-glucosyltransferase, EC 2.4.1.1
   Phosphate + Starch => Glucose-1-phosphate + Amylose  (cytosol)
   Genes: NC_019748_1_3811975_3809552 or NC_019748_1_718473_720905

4. alpha-D-Glucose 1-phosphate 1,6-phosphomutase, EC 5.4.2.2, 2.7.5.1
   Glucose-1-phosphate <=> D-glucose-6-phosphate  (cytosol)

5. glycogen phosphorylase, EC 2.4.1.1
   Phosphate + branching glycogen <=> Glucose-1-phosphate + glycogen(n-1)branch  (cytosol)
   Genes: NC_019748_1_3811975_3809552 or NC_019748_1_718473_720905

6. alpha-D-glucose 1,6-phosphomutase, EC 5.4.2.2, 2.7.5.1
   Glucose-1-phosphate <=> beta-D-Glucose 6-phosphate  (cytosol)

7. Amylomaltase (maltotriose), EC 2.4.1.25, 2.4.1.3
   Maltose + Amylotriose <=> D-Glucose + Maltotetraose  (cytosol)
   Genes: NC_019748_1_2568300_2566885

8. Amylomaltase (maltotetraose), EC 2.4.1.25, 2.4.1.3
   Maltose + Maltotetraose <=> D-Glucose + Maltopentaose  (cytosol)
   Genes: NC_019748_1_2568300_2566885

9. Amylomaltase (maltopentaose), EC 2.4.1.25, 2.4.1.3
   Maltose + Maltopentaose <=> D-Glucose + Maltohexaose  (cytosol)
   Genes: NC_019748_1_2568300_2566885

10. Amylomaltase (maltohexaose), EC 2.4.1.25, 2.4.1.3
   Maltose + Maltohexaose <=> D-Glucose + Maltoheptaose  (cytosol)
   Genes: NC_019748_1_2568300_2566885

11. D-Ribose 1,5-phosphomutase, EC 5.4.2.2, 2.7.5.1
   Ribose 1-phosphate <=> alpha-D-Ribose 5-phosphate  (cytosol)

12. R06185, EC 2.4.1.1
   Phosphate + Dextrin => Glucose-1-phosphate + Amylose  (cytosol)
   Genes: NC_019748_1_3811975_3809552 or NC_019748_1_718473_720905

Subsystem: starch degradation V